One subsystem of Mergem of  translated to metanetx (mergem v1.1.0) (natJimenez/eukaryo_methods), a genome-scale metabolic model of an organism or community that the file does not name: 4 reactions and 6 genes.

- 2 ATP + L-glutamine + hydrogencarbonate + H2O → L-glutamate + carbamoyl phosphate + 2 ADP + phosphate + 2 H+ in the cytosol. carbamoyl phosphate synthetase, encoded by gp_EGV__NINE____ONE____NINE____FOUR____TWO______FOUR____SIX______ONE__ or gp_EGV__NINE____FIVE____EIGHT____SEVEN____ONE______FOUR____SIX______ONE__.
- L-ornithine + carbamoyl phosphate ⇌ H+ + L-citrulline + phosphate in the cytosol. ornithine carbamoyltransferase, encoded by gp_EGV__NINE____SIX____FIVE____FOUR____THREE______FOUR____SIX______ONE__.
- L-aspartate + L-citrulline + ATP → H+ + L-arginino-succinate + diphosphate + AMP in the cytosol. argininosuccinate synthase, encoded by gp_EGW__ONE____FOUR____ZERO____SIX____ZERO______FOUR____SIX______ONE__ or gp_EGW__ONE____FOUR____FIVE____EIGHT____SIX______FOUR____SIX______ONE__.
- L-arginino-succinate ⇌ fumarate + L-arginine in the cytosol. argininosuccinate lyase, encoded by gp_EGW__ONE____TWO____SIX____SIX____SIX______FOUR____SIX______ONE__.

Subsystem: L-arginine biosynthesis I (via L-ornithine)